One subsystem of AGORA 1.03 Eubacterium cellulosolvens 6, a genome-scale metabolic model of Eubacterium cellulosolvens 6: 6 reactions and 9 genes.

1. Adenosine phosphosulfate reductase (2-demethylmenaquinone)
   2-Demethylmenaquinol 8 + Phosphoadenosine phosphosulfate → 2-Demethylmenaquinone 8 + 2 H+ + adenosine 3,5-bismonophosphate(4-) + Sulfite  (cytosol)
   Genes: 633697.3.peg.2007 and 633697.3.peg.2008

2. AMP,sulfite:(FAD) oxidoreductase
   AMP + FAD + 2 H+ + Sulfite ⇌ 5-adenylyl sulfate(2-) + FADH2  (cytosol)
   Genes: g.2673.peg.1533 and g.2673.peg.1654

3. Thiosulfate thiol sulfurtransferase
   2 Reduced glutathione + thiosulfate(2-) ⇌ Oxidized glutathione + Hydrogen sulfide + Sulfite  (cytosol)
   Genes: g.2673.peg.32 or g.2673.peg.11

4. Adenosine phosphosulfate reductase (Menaquinol)
   Menaquinol 8 + Phosphoadenosine phosphosulfate → 2 H+ + Menaquinone 8 + adenosine 3,5-bismonophosphate(4-) + Sulfite  (cytosol)
   Genes: 633697.3.peg.2007 and 633697.3.peg.2008

5. Sulfate adenyltransferase, EC 2.7.7.4
   ATP + GTP + H2O + sulfate → 5-adenylyl sulfate(2-) + GDP + phosphate + Diphosphate  (cytosol)
   Genes: 633697.3.peg.2009 or 633697.3.peg.2010

6. Thioredoxin reductase (EC 1.8.1.9)
   H+ + NADPH + Oxidized thioredoxin ⇌ NADP+ + Reduced thioredoxin  (cytosol)
   Genes: g.2673.peg.1599

Subsystem: Sulfur metabolism